One subsystem of AGORA2 Streptococcus pneumoniae GA47901, a genome-scale metabolic model of Streptococcus pneumoniae GA47901, version 2.01: 18 reactions and 2 genes.

1. Hydrolysis of L-alanyl-L-aspartate, EC 3.4.11.23
   L-alanyl-L-aspartate + H2O ⇌ L-alanine + L-aspartate  (cytosol)
   Genes: SPAR120_RS08330 or SPAR120_RS04165
   MetaNetX MNXR63966

2. Hydrolysis of L-alanyl-L-glutamine, EC 3.4.11.23
   L-alanyl-L-glutamine + H2O ⇌ L-alanine + L-glutamine  (cytosol)
   Genes: SPAR120_RS08330 or SPAR120_RS04165
   MetaNetX MNXR63967

3. Hydrolysis of L-alanyl-L-glutamate, EC 3.4.11.23
   L-alanyl-L-glutamate + H2O ⇌ L-alanine + L-glutamate  (cytosol)
   Genes: SPAR120_RS08330 or SPAR120_RS04165
   MetaNetX MNXR46338

4. Hydrolysis of L-alanylglycine, EC 3.4.11.23
   L-alanylglycine + H2O ⇌ L-alanine + Glycine  (cytosol)
   Genes: SPAR120_RS08330 or SPAR120_RS04165
   MetaNetX MNXR63968

5. Hydrolysis of L-alanyl-L-histidine, EC 3.4.11.23
   L-alanyl-L-histidine + H2O ⇌ L-alanine + L-histidine  (cytosol)
   Genes: SPAR120_RS08330 or SPAR120_RS04165
   MetaNetX MNXR63969

6. Hydrolysis of L-alanyl-L-leucine, EC 3.4.11.23
   L-alanyl-L-leucine + H2O ⇌ L-alanine + L-leucine  (cytosol)
   Genes: SPAR120_RS08330 or SPAR120_RS04165
   MetaNetX MNXR14387

7. Hydrolysis of L-alanyl-L-threonine, EC 3.4.11.23
   L-alanyl-L-threonine + H2O ⇌ L-alanine + L-threonine  (cytosol)
   Genes: SPAR120_RS08330 or SPAR120_RS04165
   MetaNetX MNXR80879

8. Hydrolysis of L-methionyl-L-alanine, EC 3.4.11.23
   H2O + L-methionyl-L-alanine ⇌ L-alanine + L-methionine  (cytosol)
   Genes: SPAR120_RS08330 or SPAR120_RS04165
   MetaNetX MNXR80876

9. Hydrolysis of Glycyl-L-methionine, EC 3.4.11.23
   Glycyl-L-methionine + H2O ⇌ Glycine + L-methionine  (cytosol)
   Genes: SPAR120_RS08330 or SPAR120_RS04165
   MetaNetX MNXR63965

10. Hydrolysis of Glycyl-L-asparagine, EC 3.4.11.23
   Glycyl-L-asparagine + H2O ⇌ L-asparagine + Glycine  (cytosol)
   Genes: SPAR120_RS08330 or SPAR120_RS04165
   MetaNetX MNXR63971

11. Hydrolysis of Glycyl-L-aspartate, EC 3.4.11.23
   Glycyl-L-aspartate + H2O ⇌ L-aspartate + Glycine  (cytosol)
   Genes: SPAR120_RS08330 or SPAR120_RS04165
   MetaNetX MNXR63975

12. Hydrolysis of Glycyl-L-glutamine, EC 3.4.11.23
   Glycyl-L-glutamine + H2O ⇌ L-glutamine + Glycine  (cytosol)
   Genes: SPAR120_RS08330 or SPAR120_RS04165
   MetaNetX MNXR63972

13. Hydrolysis of Glycyl-L-glutamate, EC 3.4.11.23
   Glycyl-L-glutamate + H2O ⇌ L-glutamate + Glycine  (cytosol)
   Genes: SPAR120_RS08330 or SPAR120_RS04165
   MetaNetX MNXR63973

14. Hydrolysis of Glycylleucine, EC 3.4.11.2
   Glycylleucine + H2O ⇌ Glycine + L-leucine  (cytosol)
   Genes: SPAR120_RS08330 or SPAR120_RS04165
   MetaNetX MNXR100349

15. Hydrolysis of Glycylphenylalanine, EC 3.4.11.2
   Glycylphenylalanine + H2O ⇌ Glycine + L-phenylalanine  (cytosol)
   Genes: SPAR120_RS08330 or SPAR120_RS04165
   MetaNetX MNXR100357

16. Hydrolysis of Prolylglycine, EC 3.4.13.18
   Glycylproline + H2O ⇌ Glycine + L-proline  (cytosol)
   Genes: SPAR120_RS08330 or SPAR120_RS04165
   MetaNetX MNXR100360

17. Hydrolysis of Glycyl-L-tyrosine, EC 3.4.11.23
   Glycyl-L-tyrosine + H2O ⇌ Glycine + L-tyrosine  (cytosol)
   Genes: SPAR120_RS08330 or SPAR120_RS04165
   MetaNetX MNXR29607

18. Gly-Cys aminopeptidase
   Gly-Cys + H2O → L-cysteine + Glycine  (cytosol)
   Genes: SPAR120_RS08330 or SPAR120_RS04165
   MetaNetX MNXR29604

Subsystem: Peptide metabolism